One subsystem of 657316.3 (emmamglass/PATHGENN), a genome-scale metabolic model of Megamonas hypermegale ART12/1: 22 reactions and 35 genes.
The model file names no subsystems; reactions are grouped by the subsystem or pathway that their identifiers have in BiGG, VMH, KEGG or MetaCyc, so a group may be only a fragment of its pathway.
Identifiers like kro:BVG79_p1000110 are KEGG genes, often of other species, which seem to stand in for this genome's matching genes.

1. D-Glycerate Dehydrogenase, EC 1.1.1.26, 1.1.1.29, 1.1.1.81
   Glycerate + NAD <=> Hydroxypyruvate + NADH + H+  (cytosol)
   Genes: kro:BVG79_p1000110

2. Creatine amidinohydrolase, EC 3.5.3.3
   Creatine + H2O => Urea + Sarcosine  (cytosol)
   Genes: cfn:CFAL_02435

3. ATP:L-homoserine O-phosphotransferase, EC 2.7.1.39
   L-Homoserine + ATP => ADP + H+ + O-Phospho-L-homoserine  (cytosol)
   Genes: mfun:GXM21_08995 or mhg:MHY_23920

4. O-Phospho-L-homoserine phospho-lyase (adding water), EC 4.2.3.1, 4.2.99.2
   O-Phospho-L-homoserine + H2O => L-Threonine + Phosphate  (cytosol)
   Genes: mhg:MHY_22140 or mfun:GXM21_06670 or mhg:MHY_10340 or mfun:GXM21_01280

5. L-serine dehydratase, EC 4.3.1.19
   L-Threonine => NH3 + 2-Oxobutyrate  (cytosol)
   Genes: mfun:GXM21_00710

6. Threonine Aldolase, EC 4.1.2.5
   L-Threonine <=> Glycine + Acetaldehyde  (cytosol)
   Genes: mfun:GXM21_08785

7. Glycine-Cleavage Complex (Lipoylprotein), Mitochondrial, EC 1.4.4.2
   Lipoylprotein + Glycine + H+ <=> S-Aminomethyldihydrolipoylprotein + CO2  (cytosol)
   Genes: mhg:MHY_28890 or mhg:MHY_28880

8. S-Aminomethyldihydrolipoylprotein:(6S)-Tetrahydrofolate Aminomethyltransferase (Ammonia-Forming), EC 2.1.2.10
   Tetrahydrofolate + S-Aminomethyldihydrolipoylprotein <=> Dihydrolipolprotein + NH3 + 5-10-Methylenetetrahydrofolate  (cytosol)
   Genes: mfun:GXM21_00815

9. 5,10-Methylenetetrahydrofolate:glycine hydroxymethyltransferase, EC 2.1.2.1
   L-Serine + Tetrahydrofolate <=> H2O + Glycine + 5-10-Methylenetetrahydrofolate  (cytosol)
   Genes: mfun:GXM21_00810 or mfun:GXM21_04995 or mfun:GXM21_09645 or mhg:MHY_07050

10. Rxn0-5234.M.Chlamyexp.L-Allo-Threonine, EC 4.1.2.48, 4.1.2.49, 4.1.2.5
   L-Allothreonine <=> Glycine + Acetaldehyde  (cytosol)
   Genes: mfun:GXM21_08785

11. dihydrolipoylprotein:NAD+ oxidoreductase, EC 1.8.1.4
   NAD + Dihydrolipolprotein <=> NADH + H+ + Lipoylprotein  (cytosol)
   Genes: mhg:MHY_28860 or fper:ACH24_00555

12. Phosphoglycerate Dehydrogenase, EC 1.1.1.95
   NAD + 3-Phosphoglycerate <=> 3-Phosphonooxypyruvate + NADH + H+  (cytosol)
   Genes: mfun:GXM21_01785 or mfun:GXM21_02485 or mhg:MHY_20920

13. 3Php Transaminase, EC 2.6.1.52
   phosphoserine + 2-Oxoglutarate <=> L-Glutamate + 3-Phosphonooxypyruvate  (cytosol)
   Genes: mhg:MHY_27920

14. R09800, EC 3.5.4.44
   Ectoine + H2O <=> (2S)-2-acetamido-4-aminobutanoate  (cytosol)
   Genes: bfd:NCTC4823_03395

15. Homoserine Dehydrogenase, EC 1.1.1.3
   NAD + L-Homoserine <=> L-Aspartate4-semialdehyde + NADH + H+  (cytosol)
   Genes: mhg:MHY_23900

16. Homoserine Dehydrogenase, EC 1.1.1.3
   NADP + L-Homoserine <=> NADPH + H+ + L-Aspartate4-semialdehyde  (cytosol)
   Genes: mhg:MHY_23900

17. Aspartate-Semialdehyde Dehydrogenase, EC 1.2.1.11
   4-Phospho-L-aspartate + NADPH + H+ <=> NADP + Phosphate + L-Aspartate4-semialdehyde  (cytosol)
   Genes: mhg:MHY_17250 or kci:CKCE_0405

18. L-O-Phosphoserine phosphohydrolase, EC 3.1.3.3
   H2O + phosphoserine => Phosphate + L-Serine  (cytosol)
   Genes: fpl:Ferp_0598

19. L-Serine Ammonia-Lyase, EC 4.2.1.13, 4.3.1.17, 4.3.1.19
   L-Serine => NH3 + Pyruvate  (cytosol)
   Genes: mfun:GXM21_00710 or mfun:GXM21_10725 or mhg:MHY_01090

20. Tryptophan Synthase, EC 4.2.1.20
   L-Serine + Indoleglycerol phosphate <=> H2O + L-Tryptophan + Glyceraldehyde3-phosphate  (cytosol)
   Genes: mhg:MHY_05420 or mhg:MHY_05410

21. Cdp-Diacylglycerol:L-Serine 3-Phosphatidyltransferase, EC 2.7.8.8
   CDP-diacylglycerol + L-Serine <=> CMP + H+ + ps_BS  (cytosol)
   Genes: mfun:GXM21_09250 or mhg:MHY_23160

22. Aspartate Kinase, EC 2.7.2.4
   ATP + L-Aspartate <=> ADP + 4-Phospho-L-aspartate  (cytosol)
   Genes: mhg:MHY_10330

Genes: kro:BVG79_p1000110, mhg:MHY_28890, mhg:MHY_28880, cfn:CFAL_02435, mfun:GXM21_00815, mhg:MHY_22140, mfun:GXM21_06670, mhg:MHY_10340, mfun:GXM21_01280, mhg:MHY_28860, fper:ACH24_00555, mfun:GXM21_08995, mhg:MHY_23920, mfun:GXM21_01785, mfun:GXM21_02485, mhg:MHY_20920, mfun:GXM21_00710, mfun:GXM21_10725, mhg:MHY_01090, mfun:GXM21_08785, bfd:NCTC4823_03395, mhg:MHY_27920, mhg:MHY_05420, mhg:MHY_05410, mfun:GXM21_09250, mhg:MHY_23160, mfun:GXM21_00810, mfun:GXM21_04995, mfun:GXM21_09645, mhg:MHY_07050, mhg:MHY_23900, mhg:MHY_17250, kci:CKCE_0405, fpl:Ferp_0598, mhg:MHY_10330

Subsystem: Glycine, serine and threonine metabolism